Transport in Escherichia coli str. K-12 substr. MG1655 (part 1 of 6)
Subsystem of Merged_Matrix_Aarash_Sampling (opencobra/cobratoolbox), a genome-scale metabolic model of Escherichia coli str. K-12 substr. MG1655. It holds 2042 reactions and 20 genes.
The model file names no subsystems; reactions are grouped by the subsystem or pathway that their identifiers have in BiGG, VMH, KEGG or MetaCyc, so a group may be only a fragment of its pathway.

reaction | equation | compartment | EC | gene rule | PMID
5MTAt | 5mta ⇌ 5mta [extracellular space] | several | - | - | -
C10H8O5t | C10H8O5 ⇌ C10H8O5 [extracellular space] | several | - | - | -
C9H9O4t | C9H9O4 ⇌ C9H9O4 [extracellular space] | several | - | - | -
RNase_m5_RECYCL | RNase_m5_inact → RNase [mitochondrion] | several | - | - | -
RP_L16_FORM2 | MeT_rpL16_cplx → MeT_L16_inact + RplP_mono [me] + S-Adenosyl-L-homocysteine + H+ | several | - | - | -
AHCYSt | S-Adenosyl-L-homocysteine ⇌ S-Adenosyl-L-homocysteine [extracellular space] | several | - | - | -
RP_L33_FORM2 | MeT_rpL33_cplx → MeT_L33_inact + RpmG_mono [me] + S-Adenosyl-L-homocysteine + H+ | several | - | - | -
RP_L7_FORM2 | RimL_rpL7_cplx → RimL_mono_inact + RplL_mono [ac] + CoA | several | - | - | -
RP_L7/12_FORM | RplL_mono [ac] + RplL_mono [me] → rpL7/12 | several | - | - | -
RP_L7_FORM4 | MeT_L7/L12_rpL12_cplx → MeT_L7/L12_inact + RplL_mono [me] + S-Adenosyl-L-homocysteine + H+ | several | - | - | -
RP_S11_FORM2 | MeT_rpS11_cplx → MeT_S11_inact + RpsK_mono [me] + S-Adenosyl-L-homocysteine + H+ | several | - | - | -
RP_S12_FORM2 | MeST_rpS12_cplx → MeST_S12_inact + RpsL_mono [me] + S-Adenosyl-L-homocysteine + ala-L + fe2 + H+ | several | - | - | -
b0168_ion_BIND | b0168 [mitochondrion] + 2 fe2 ⇌ b0168_m_Fe | several | - | - | -
b3287_ion_BIND | b3287 [mitochondrion] + fe2 ⇌ b3287_m_Fe | several | - | - | -
RP_S18_FORM2 | RimI_rps18_cplx → RimI_mono_inact + RpsR_mono [ac] + CoA | several | - | - | -
RP_S5_FORM2 | RimJ_rps5_cplx → RimJ_mono_inact + RpsE_mono [ac] + CoA | several | - | - | -
SELNPt | selnp ⇌ selnp [extracellular space] | several | - | - | -
SO4tr | so4 [extracellular space] ⇌ so4 | several | - | - | -
SPMDti | spmd [extracellular space] ⇌ spmd | several | - | - | -
[4Fe-4S]_FORM | IscU_dim_[2Fe-2S]2 → IscU_dim [4Fe-4S] | several | - | - | -
b0661_iron_sulfur_BIND1 | IscU_dim [4Fe-4S] + b0661 [mitochondrion] ⇌ b0661_m_IscU_cplx | several | - | - | -
b0859_iron_sulfur_BIND1 | IscU_dim [4Fe-4S] + b0859 [mitochondrion] ⇌ b0859_m_IscU_cplx | several | - | - | -
b2785_iron_sulfur_BIND1 | IscU_dim [4Fe-4S] + b2785 [mitochondrion] ⇌ b2785_m_IscU_cplx | several | - | - | -
adet | ade ⇌ ade [extracellular space] | several | - | - | -
adocblt | adocbl ⇌ adocbl [extracellular space] | several | - | - | -
b0001_maturation1 | Def_mono + Map_mono + b0001 [aa] ⇌ b0001_def_map_cplx | several | - | - | -
b0001_maturation2 | b0001_def_map_cplx + 2 H2O → Def_mono_inact + Map_mono_inact + b0001 [mitochondrion] + for + met-L | several | - | - | -
b0001_fold_spon | b0001 [mitochondrion] → ThrL_mono | several | - | - | -
FORt_FocA_E | 1000 for + 1000 FocA_mono [extracellular space] → 1000 FocA_for_cplx_R | several | - | - | -
b0002_maturation1 | Def_mono + b0002 [aa] ⇌ b0002_def_cplx | several | - | - | -
b0002_maturation2 | b0002_def_cplx + H2O → Def_mono_inact + b0002 [mitochondrion] + for | several | - | - | -
b0002_fold_spon | b0002 [mitochondrion] → ThrA_mono | several | - | - | -
b0003_maturation1 | Def_mono + Map_mono + b0003 [aa] ⇌ b0003_def_map_cplx | several | - | - | -
b0003_maturation2 | b0003_def_map_cplx + 2 H2O → Def_mono_inact + Map_mono_inact + b0003 [mitochondrion] + for + met-L | several | - | - | -
b0003_fold_spon | b0003 [mitochondrion] → ThrB_mono | several | - | - | -
b0004_maturation1 | Def_mono + b0004 [aa] ⇌ b0004_def_cplx | several | - | - | -
b0004_maturation2 | b0004_def_cplx + H2O → Def_mono_inact + b0004 [mitochondrion] + for | several | - | - | -
b0004_fold_spon | b0004 [mitochondrion] → ThrC_mono | several | - | - | -
b0008_maturation1 | Def_mono + Map_mono + b0008 [aa] ⇌ b0008_def_map_cplx | several | - | - | -
b0008_maturation2 | b0008_def_map_cplx + 2 H2O → Def_mono_inact + Map_mono_inact + b0008 [mitochondrion] + for + met-L | several | - | - | -
b0008_fold_KJE_1 | DnaJ_dim + DnaK_mono.ATP + b0008 [mitochondrion] ⇌ b0008_m_DnaKJ_complex | several | - | - | -
b0008_fold_spon | b0008 [mitochondrion] → TalB_mono | several | - | - | -
b0014_maturation1 | Def_mono + Map_mono + b0014 [aa] ⇌ b0014_def_map_cplx | several | - | - | -
b0014_maturation2 | b0014_def_map_cplx + 2 H2O → Def_mono_inact + Map_mono_inact + b0014 [mitochondrion] + for + met-L | several | - | - | -
b0014_fold_GroEL/ES_1 | GroEL.(7)ADP.cisGroES + 7 ATP C10H12N5O13P3 + b0014 [mitochondrion] + transGroES_hepta → 7 ADP C10H12N5O10P2 + b0014_m_GroEL.(7)ATP.transGroES + cisGroES_hepta | several | - | - | -
b0014_fold_KJE_1 | DnaJ_dim + DnaK_mono.ATP + b0014 [mitochondrion] ⇌ b0014_m_DnaKJ_complex | several | - | - | -
b0015_maturation1 | Def_mono + Map_mono + b0015 [aa] ⇌ b0015_def_map_cplx | several | - | - | -
b0015_maturation2 | b0015_def_map_cplx + 2 H2O → Def_mono_inact + Map_mono_inact + b0015 [mitochondrion] + for + met-L | several | - | - | -
b0015_ion_BIND | b0015 [mitochondrion] + 2 zn2 ⇌ b0015_m_Zn | several | - | - | -
b0023_maturation1 | Def_mono + Map_mono + b0023 [aa] ⇌ b0023_def_map_cplx | several | - | - | -
b0023_maturation2 | b0023_def_map_cplx + 2 H2O → Def_mono_inact + Map_mono_inact + b0023 [mitochondrion] + for + met-L | several | - | - | -
b0023_fold_spon | b0023 [mitochondrion] → RpsT_mono | several | - | - | -
b0025_maturation1 | Def_mono + Map_mono + b0025 [aa] ⇌ b0025_def_map_cplx | several | - | - | -
b0025_maturation2 | b0025_def_map_cplx + 2 H2O → Def_mono_inact + Map_mono_inact + b0025 [mitochondrion] + for + met-L | several | - | - | -
b0025_fold_spon | b0025 [mitochondrion] → RibF_mono | several | - | - | -
b0026_maturation1 | Def_mono + Map_mono + b0026 [aa] ⇌ b0026_def_map_cplx | several | - | - | -
b0026_maturation2 | b0026_def_map_cplx + 2 H2O → Def_mono_inact + Map_mono_inact + b0026 [mitochondrion] + for + met-L | several | - | - | -
b0026_ion_BIND | b0026 [mitochondrion] + 2 zn2 ⇌ b0026_m_Zn | several | - | - | -
b0027_maturation1 | Def_mono + Map_mono + b0027 [aa] ⇌ b0027_def_map_cplx | several | - | - | -
b0027_maturation2 | b0027_def_map_cplx + 2 H2O → Def_mono_inact + Map_mono_inact + b0027 [mitochondrion] + for + met-L | several | - | - | -
b0027_fold_spon | b0027 [mitochondrion] → LspA_mono | several | - | - | -
b0028_maturation1 | Def_mono + Map_mono + b0028 [aa] ⇌ b0028_def_map_cplx | several | - | - | -
b0028_maturation2 | b0028_def_map_cplx + 2 H2O → Def_mono_inact + Map_mono_inact + b0028 [mitochondrion] + for + met-L | several | - | - | -
b0028_fold_spon | b0028 [mitochondrion] → FkpB_mono | several | - | - | -
b0029_maturation1 | Def_mono + Map_mono + b0029 [aa] ⇌ b0029_def_map_cplx | several | - | - | -
b0029_maturation2 | b0029_def_map_cplx + 2 H2O → Def_mono_inact + Map_mono_inact + b0029 [mitochondrion] + for + met-L | several | - | - | -
b0029_fold_spon | b0029 [mitochondrion] → IspH_mono | several | - | - | -
b0031_maturation1 | Def_mono + Map_mono + b0031 [aa] ⇌ b0031_def_map_cplx | several | - | - | -
b0031_maturation2 | b0031_def_map_cplx + 2 H2O → Def_mono_inact + Map_mono_inact + b0031 [mitochondrion] + for + met-L | several | - | - | -
b0031_fold_spon | b0031 [mitochondrion] → DapB_mono | several | - | - | -
b0049_maturation1 | Def_mono + Map_mono + b0049 [aa] ⇌ b0049_def_map_cplx | several | - | - | -
b0049_maturation2 | b0049_def_map_cplx + 2 H2O → Def_mono_inact + Map_mono_inact + b0049 [mitochondrion] + for + met-L | several | - | - | -
b0049_fold_spon | b0049 [mitochondrion] → ApaH_mono | several | - | - | -
b0050_maturation1 | Def_mono + Map_mono + b0050 [aa] ⇌ b0050_def_map_cplx | several | - | - | -
b0050_maturation2 | b0050_def_map_cplx + 2 H2O → Def_mono_inact + Map_mono_inact + b0050 [mitochondrion] + for + met-L | several | - | - | -
b0050_fold_spon | b0050 [mitochondrion] → ApaG_mono | several | - | - | -
b0051_maturation1 | Def_mono + Map_mono + b0051 [aa] ⇌ b0051_def_map_cplx | several | - | - | -
b0051_maturation2 | b0051_def_map_cplx + 2 H2O → Def_mono_inact + Map_mono_inact + b0051 [mitochondrion] + for + met-L | several | - | - | -
b0051_fold_spon | b0051 [mitochondrion] → KsgA_mono | several | - | - | -
b0052_maturation1 | Def_mono + Map_mono + b0052 [aa] ⇌ b0052_def_map_cplx | several | - | - | -
b0052_maturation2 | b0052_def_map_cplx + 2 H2O → Def_mono_inact + Map_mono_inact + b0052 [mitochondrion] + for + met-L | several | - | - | -
b0052_fold_spon | b0052 [mitochondrion] → PdxA_mono | several | - | - | -
b0053_fold_spon | b0053 [mitochondrion] → SurA_mono | several | - | - | -
b0053_maturation1 | Def_mono + b0053 [aa] ⇌ b0053_def_cplx | several | - | - | -
b0058_maturation1 | Def_mono + Map_mono + b0058 [aa] ⇌ b0058_def_map_cplx | several | - | - | -
b0058_maturation2 | b0058_def_map_cplx + 2 H2O → Def_mono_inact + Map_mono_inact + b0058 [mitochondrion] + for + met-L | several | - | - | -
b0058_fold_spon | b0058 [mitochondrion] → RluA_mono | several | - | - | -
b0059_maturation1 | Def_mono + Map_mono + b0059 [aa] ⇌ b0059_def_map_cplx | several | - | - | -
b0059_maturation2 | b0059_def_map_cplx + 2 H2O → Def_mono_inact + Map_mono_inact + b0059 [mitochondrion] + for + met-L | several | - | - | -
b0059_fold_KJE_1 | DnaJ_dim + DnaK_mono.ATP + b0059 [mitochondrion] ⇌ b0059_m_DnaKJ_complex | several | - | - | -
b0059_fold_spon | b0059 [mitochondrion] → HepA_mono | several | - | - | -
b0071_maturation1 | Def_mono + Map_mono + b0071 [aa] ⇌ b0071_def_map_cplx | several | - | - | -
b0071_maturation2 | b0071_def_map_cplx + 2 H2O → Def_mono_inact + Map_mono_inact + b0071 [mitochondrion] + for + met-L | several | - | - | -
b0071_fold_spon | b0071 [mitochondrion] → LeuD_mono | several | - | - | -
b0072_maturation1 | Def_mono + Map_mono + b0072 [aa] ⇌ b0072_def_map_cplx | several | - | - | -
b0072_maturation2 | b0072_def_map_cplx + 2 H2O → Def_mono_inact + Map_mono_inact + b0072 [mitochondrion] + for + met-L | several | - | - | -
b0072_fold_spon | b0072 [mitochondrion] → LeuC_mono | several | - | - | -
b0073_maturation1 | Def_mono + Map_mono + b0073 [aa] ⇌ b0073_def_map_cplx | several | - | - | -
b0073_maturation2 | b0073_def_map_cplx + 2 H2O → Def_mono_inact + Map_mono_inact + b0073 [mitochondrion] + for + met-L | several | - | - | -
b0073_fold_spon | b0073 [mitochondrion] → LeuB_mono | several | - | - | -
b0074_maturation1 | Def_mono + Map_mono + b0074 [aa] ⇌ b0074_def_map_cplx | several | - | - | -
b0074_maturation2 | b0074_def_map_cplx + 2 H2O → Def_mono_inact + Map_mono_inact + b0074 [mitochondrion] + for + met-L | several | - | - | -
b0074_fold_spon | b0074 [mitochondrion] → LeuA_mono | several | - | - | -
b0075_maturation1 | Def_mono + Map_mono + b0075 [aa] ⇌ b0075_def_map_cplx | several | - | - | -
b0075_maturation2 | b0075_def_map_cplx + 2 H2O → Def_mono_inact + Map_mono_inact + b0075 [mitochondrion] + for + met-L | several | - | - | -
b0075_fold_spon | b0075 [mitochondrion] → LeuL_mono | several | - | - | -
b0077_maturation1 | Def_mono + b0077 [aa] ⇌ b0077_def_cplx | several | - | - | -
b0077_maturation2 | b0077_def_cplx + H2O → Def_mono_inact + b0077 [mitochondrion] + for | several | - | - | -
b0077_fold_spon | b0077 [mitochondrion] → IlvI_mono | several | - | - | -
b0078_maturation1 | Def_mono + Map_mono + b0078 [aa] ⇌ b0078_def_map_cplx | several | - | - | -
b0078_maturation2 | b0078_def_map_cplx + 2 H2O → Def_mono_inact + Map_mono_inact + b0078 [mitochondrion] + for + met-L | several | - | - | -
b0078_fold_spon | b0078 [mitochondrion] → IlvH_mono | several | - | - | -
b0113_maturation1 | Def_mono + Map_mono + b0113 [aa] ⇌ b0113_def_map_cplx | several | - | - | -
b0113_maturation2 | b0113_def_map_cplx + 2 H2O → Def_mono_inact + Map_mono_inact + b0113 [mitochondrion] + for + met-L | several | - | - | -
b0113_fold_spon | b0113 [mitochondrion] → PdhR_mono | several | - | - | -
b0114_maturation1 | Def_mono + Map_mono + b0114 [aa] ⇌ b0114_def_map_cplx | several | - | - | -
b0114_maturation2 | b0114_def_map_cplx + 2 H2O → Def_mono_inact + Map_mono_inact + b0114 [mitochondrion] + for + met-L | several | - | - | -
b0114_fold_GroEL/ES_1 | GroEL.(7)ADP.cisGroES + 7 ATP C10H12N5O13P3 + b0114 [mitochondrion] + transGroES_hepta → 7 ADP C10H12N5O10P2 + b0114_m_GroEL.(7)ATP.transGroES + cisGroES_hepta | several | - | - | -
b0114_fold_KJE_1 | DnaJ_dim + DnaK_mono.ATP + b0114 [mitochondrion] ⇌ b0114_m_DnaKJ_complex | several | - | - | -
b0114_fold_spon | b0114 [mitochondrion] → AceE_mono | several | - | - | -
b0115_maturation1 | Def_mono + Map_mono + b0115 [aa] ⇌ b0115_def_map_cplx | several | - | - | -
b0115_maturation2 | b0115_def_map_cplx + 2 H2O → Def_mono_inact + Map_mono_inact + b0115 [mitochondrion] + for + met-L | several | - | - | -
b0115_fold_GroEL/ES_1 | GroEL.(7)ADP.cisGroES + 7 ATP C10H12N5O13P3 + b0115 [mitochondrion] + transGroES_hepta → 7 ADP C10H12N5O10P2 + b0115_m_GroEL.(7)ATP.transGroES + cisGroES_hepta | several | - | - | -
b0115_fold_KJE_1 | DnaJ_dim + DnaK_mono.ATP + b0115 [mitochondrion] ⇌ b0115_m_DnaKJ_complex | several | - | - | -
b0115_fold_spon | b0115 [mitochondrion] → AceF_mono | several | - | - | -
b0116_maturation1 | Def_mono + Map_mono + b0116 [aa] ⇌ b0116_def_map_cplx | several | - | - | -
b0116_maturation2 | b0116_def_map_cplx + 2 H2O → Def_mono_inact + Map_mono_inact + b0116 [mitochondrion] + for + met-L | several | - | - | -
b0116_fold_GroEL/ES_1 | GroEL.(7)ADP.cisGroES + 7 ATP C10H12N5O13P3 + b0116 [mitochondrion] + transGroES_hepta → 7 ADP C10H12N5O10P2 + b0116_m_GroEL.(7)ATP.transGroES + cisGroES_hepta | several | - | - | -
b0116_fold_KJE_1 | DnaJ_dim + DnaK_mono.ATP + b0116 [mitochondrion] ⇌ b0116_m_DnaKJ_complex | several | - | - | -
b0116_fold_spon | b0116 [mitochondrion] → Lpd_mono | several | - | - | -
b0118_maturation1 | Def_mono + b0118 [aa] ⇌ b0118_def_cplx | several | - | - | -
b0118_maturation2 | b0118_def_cplx + H2O → Def_mono_inact + b0118 [mitochondrion] + for | several | - | - | -
b0118_fold_KJE_1 | DnaJ_dim + DnaK_mono.ATP + b0118 [mitochondrion] ⇌ b0118_m_DnaKJ_complex | several | - | - | -
b0118_fold_spon | b0118 [mitochondrion] → AcnB_mono | several | - | - | -
b0126_maturation1 | Def_mono + Map_mono + b0126 [aa] ⇌ b0126_def_map_cplx | several | - | - | -
b0126_maturation2 | b0126_def_map_cplx + 2 H2O → Def_mono_inact + Map_mono_inact + b0126 [mitochondrion] + for + met-L | several | - | - | -
b0126_fold_spon | b0126 [mitochondrion] → Can_mono | several | - | - | -
b0144_fold_GroEL/ES_1 | GroEL.(7)ADP.cisGroES + 7 ATP C10H12N5O13P3 + b0144 [mitochondrion] + transGroES_hepta → 7 ADP C10H12N5O10P2 + b0144_m_GroEL.(7)ATP.transGroES + cisGroES_hepta | several | - | - | -
b0144_fold_KJE_1 | DnaJ_dim + DnaK_mono.ATP + b0144 [mitochondrion] ⇌ b0144_m_DnaKJ_complex | several | - | - | -
b0144_maturation1 | Def_mono + Map_mono + b0144 [aa] ⇌ b0144_def_map_cplx | several | - | - | -
b0166_maturation1 | Def_mono + b0166 [aa] ⇌ b0166_def_cplx | several | - | - | -
b0166_maturation2 | b0166_def_cplx + H2O → Def_mono_inact + b0166 [mitochondrion] + for | several | - | - | -
b0166_fold_spon | b0166 [mitochondrion] → DapD_mono | several | - | - | -
b0167_maturation1 | Def_mono + Map_mono + b0167 [aa] ⇌ b0167_def_map_cplx | several | - | - | -
b0167_maturation2 | b0167_def_map_cplx + 2 H2O → Def_mono_inact + Map_mono_inact + b0167 [mitochondrion] + for + met-L | several | - | - | -
b0167_fold_GroEL/ES_1 | GroEL.(7)ADP.cisGroES + 7 ATP C10H12N5O13P3 + b0167 [mitochondrion] + transGroES_hepta → 7 ADP C10H12N5O10P2 + b0167_m_GroEL.(7)ATP.transGroES + cisGroES_hepta | several | - | - | -
b0167_fold_KJE_1 | DnaJ_dim + DnaK_mono.ATP + b0167 [mitochondrion] ⇌ b0167_m_DnaKJ_complex | several | - | - | -
b0168_maturation1 | Def_mono + Map_mono + b0168 [aa] ⇌ b0168_def_map_cplx | several | - | - | -
b0168_maturation2 | b0168_def_map_cplx + 2 H2O → Def_mono_inact + Map_mono_inact + b0168 [mitochondrion] + for + met-L | several | - | - | -
b0169_maturation1 | Def_mono + b0169 [aa] ⇌ b0169_def_cplx | several | - | - | -
b0169_maturation2 | b0169_def_cplx + 2 H2O → Def_mono_inact + b0169 [mitochondrion] + for + met-L | several | - | - | -
b0169_fold_spon | b0169 [mitochondrion] → RpsB_mono | several | - | - | -
b0170_maturation1 | Def_mono + Map_mono + b0170 [aa] ⇌ b0170_def_map_cplx | several | - | - | -
b0170_maturation2 | b0170_def_map_cplx + 2 H2O → Def_mono_inact + Map_mono_inact + b0170 [mitochondrion] + for + met-L | several | - | - | -
b0170_fold_GroEL/ES_1 | GroEL.(7)ADP.cisGroES + 7 ATP C10H12N5O13P3 + b0170 [mitochondrion] + transGroES_hepta → 7 ADP C10H12N5O10P2 + b0170_m_GroEL.(7)ATP.transGroES + cisGroES_hepta | several | - | - | -
b0170_fold_KJE_1 | DnaJ_dim + DnaK_mono.ATP + b0170 [mitochondrion] ⇌ b0170_m_DnaKJ_complex | several | - | - | -
b0170_fold_spon | b0170 [mitochondrion] → Tsf_mono | several | - | - | -
b0171_maturation1 | Def_mono + Map_mono + b0171 [aa] ⇌ b0171_def_map_cplx | several | - | - | -
b0171_maturation2 | b0171_def_map_cplx + 2 H2O → Def_mono_inact + Map_mono_inact + b0171 [mitochondrion] + for + met-L | several | - | - | -
b0171_fold_spon | b0171 [mitochondrion] → PyrH_mono | several | - | - | -
b0172_maturation1 | Def_mono + b0172 [aa] ⇌ b0172_def_cplx | several | - | - | -
b0172_maturation2 | b0172_def_cplx + H2O → Def_mono_inact + b0172 [mitochondrion] + for | several | - | - | -
b0172_fold_GroEL/ES_1 | GroEL.(7)ADP.cisGroES + 7 ATP C10H12N5O13P3 + b0172 [mitochondrion] + transGroES_hepta → 7 ADP C10H12N5O10P2 + b0172_m_GroEL.(7)ATP.transGroES + cisGroES_hepta | several | - | - | -
b0172_fold_KJE_1 | DnaJ_dim + DnaK_mono.ATP + b0172 [mitochondrion] ⇌ b0172_m_DnaKJ_complex | several | - | - | -
b0172_fold_spon | b0172 [mitochondrion] → Rrf_mono | several | - | - | -
b0188_maturation1 | Def_mono + Map_mono + b0188 [aa] ⇌ b0188_def_map_cplx | several | - | - | -
b0188_maturation2 | b0188_def_map_cplx + 2 H2O → Def_mono_inact + Map_mono_inact + b0188 [mitochondrion] + for + met-L | several | - | - | -
b0188_fold_spon | b0188 [mitochondrion] → TilS_mono | several | - | - | -
b0194_maturation1 | Def_mono + b0194 [aa] ⇌ b0194_def_cplx | several | - | - | -
b0194_maturation2 | b0194_def_cplx + H2O → Def_mono_inact + b0194 [mitochondrion] + for | several | - | - | -
b0194_fold_KJE_1 | DnaJ_dim + DnaK_mono.ATP + b0194 [mitochondrion] ⇌ b0194_m_DnaKJ_complex | several | - | - | -
b0194_fold_spon | b0194 [mitochondrion] → ProS_mono | several | - | - | -
b0204_RNA_11_a_modif_1 | DU_23S_2449 + b0204_RNA_11 + H+ + NADH ⇌ b0204_RNA_11_DU_23S_2449 [a] | several | - | - | -
b0204_RNA_11_a_modif_2 | b0204_RNA_11_DU_23S_2449 [a] → DU_23S_2449_inact + b0204_RNA_12 + NAD+ | several | - | - | -
b0204_RNA_11_b_modif_1 | DU_23S_2449 + b0204_RNA_11 + H+ + NADPH ⇌ b0204_RNA_11_DU_23S_2449 [boundary] | several | - | - | -
b0204_RNA_11_b_modif_2 | b0204_RNA_11_DU_23S_2449 [boundary] → DU_23S_2449_inact + b0204_RNA_12 + NADP+ | several | - | - | -
b0204_v1_RNA_11_a_modif_1 | DU_23S_2449 + b0204_v1_RNA_11 + H+ + NADH ⇌ b0204_v1_RNA_11_DU_23S_2449 [a] | several | - | - | -
b0204_v1_RNA_11_a_modif_2 | b0204_v1_RNA_11_DU_23S_2449 [a] → DU_23S_2449_inact + b0204_v1_RNA_12 + NAD+ | several | - | - | -
b0204_v1_RNA_11_b_modif_1 | DU_23S_2449 + b0204_v1_RNA_11 + H+ + NADPH ⇌ b0204_v1_RNA_11_DU_23S_2449 [boundary] | several | - | - | -
b0204_v1_RNA_11_b_modif_2 | b0204_v1_RNA_11_DU_23S_2449 [boundary] → DU_23S_2449_inact + b0204_v1_RNA_12 + NADP+ | several | - | - | -
b0242_maturation1 | Def_mono + b0242 [aa] ⇌ b0242_def_cplx | several | - | - | -
b0242_maturation2 | b0242_def_cplx + H2O → Def_mono_inact + b0242 [mitochondrion] + for | several | - | - | -
b0242_fold_spon | b0242 [mitochondrion] → ProB_mono | several | - | - | -
b0243_maturation1 | Def_mono + b0243 [aa] ⇌ b0243_def_cplx | several | - | - | -
b0243_maturation2 | b0243_def_cplx + H2O → Def_mono_inact + b0243 [mitochondrion] + for | several | - | - | -
b0243_fold_spon | b0243 [mitochondrion] → ProA_mono | several | - | - | -
b0273_maturation1 | Def_mono + Map_mono + b0273 [aa] ⇌ b0273_def_map_cplx | several | - | - | -
b0273_maturation2 | b0273_def_map_cplx + 2 H2O → Def_mono_inact + Map_mono_inact + b0273 [mitochondrion] + for + met-L | several | - | - | -
b0273_fold_spon | b0273 [mitochondrion] → ArgF_mono | several | - | - | -
b0323_maturation1 | Def_mono + Map_mono + b0323 [aa] ⇌ b0323_def_map_cplx | several | - | - | -
b0323_maturation2 | b0323_def_map_cplx + 2 H2O → Def_mono_inact + Map_mono_inact + b0323 [mitochondrion] + for + met-L | several | - | - | -
b0323_fold_spon | b0323 [mitochondrion] → YahI_mono | several | - | - | -
b0324_maturation1 | Def_mono + Map_mono + b0324 [aa] ⇌ b0324_def_map_cplx | several | - | - | -
b0324_maturation2 | b0324_def_map_cplx + 2 H2O → Def_mono_inact + Map_mono_inact + b0324 [mitochondrion] + for + met-L | several | - | - | -
b0324_fold_spon | b0324 [mitochondrion] → YahJ_mono | several | - | - | -
b0339_maturation1 | Def_mono + b0339 [aa] ⇌ b0339_def_cplx | several | - | - | -
b0339_maturation2 | b0339_def_cplx + H2O → Def_mono_inact + b0339 [mitochondrion] + for | several | - | - | -
b0339_fold_spon | b0339 [mitochondrion] → CynT_mono | several | - | - | -
b0340_maturation1 | Def_mono + b0340 [aa] ⇌ b0340_def_cplx | several | - | - | -
b0340_maturation2 | b0340_def_cplx + H2O → Def_mono_inact + b0340 [mitochondrion] + for | several | - | - | -
b0340_fold_spon | b0340 [mitochondrion] → CynS_mono | several | - | - | -
b0341_maturation1 | Def_mono + Map_mono + b0341 [aa] ⇌ b0341_def_map_cplx | several | - | - | -
b0341_maturation2 | b0341_def_map_cplx + 2 H2O → Def_mono_inact + Map_mono_inact + b0341 [mitochondrion] + for + met-L | several | - | - | -
b0341_fold_spon | b0341 [mitochondrion] → CynX_mono | several | - | - | -
b0386_maturation1 | Def_mono + b0386 [aa] ⇌ b0386_def_cplx | several | - | - | -
b0386_maturation2 | b0386_def_cplx + H2O → Def_mono_inact + b0386 [mitochondrion] + for | several | - | - | -
b0386_fold_spon | b0386 [mitochondrion] → ProC_mono | several | - | - | -
b0388_maturation1 | Def_mono + Map_mono + b0388 [aa] ⇌ b0388_def_map_cplx | several | - | - | -
b0388_maturation2 | b0388_def_map_cplx + 2 H2O → Def_mono_inact + Map_mono_inact + b0388 [mitochondrion] + for + met-L | several | - | - | -
b0388_fold_spon | b0388 [mitochondrion] → AroL_mono | several | - | - | -
b0389_maturation1 | Def_mono + Map_mono + b0389 [aa] ⇌ b0389_def_map_cplx | several | - | - | -
b0389_maturation2 | b0389_def_map_cplx + 2 H2O → Def_mono_inact + Map_mono_inact + b0389 [mitochondrion] + for + met-L | several | - | - | -
b0389_fold_spon | b0389 [mitochondrion] → YaiA_mono | several | - | - | -
b0390_maturation1 | Def_mono + Map_mono + b0390 [aa] ⇌ b0390_def_map_cplx | several | - | - | -
b0390_maturation2 | b0390_def_map_cplx + 2 H2O → Def_mono_inact + Map_mono_inact + b0390 [mitochondrion] + for + met-L | several | - | - | -
b0390_fold_spon | b0390 [mitochondrion] → AroM_mono | several | - | - | -
b0405_maturation1 | Def_mono + Map_mono + b0405 [aa] ⇌ b0405_def_map_cplx | several | - | - | -
b0405_maturation2 | b0405_def_map_cplx + 2 H2O → Def_mono_inact + Map_mono_inact + b0405 [mitochondrion] + for + met-L | several | - | - | -
b0405_fold_spon | b0405 [mitochondrion] → QueA_mono | several | - | - | -
b0406_maturation1 | Def_mono + b0406 [aa] ⇌ b0406_def_cplx | several | - | - | -
b0406_maturation2 | b0406_def_cplx + H2O → Def_mono_inact + b0406 [mitochondrion] + for | several | - | - | -
b0406_ion_BIND | b0406 [mitochondrion] + zn2 ⇌ b0406_m_Zn | several | - | - | -
b0407_maturation1 | Def_mono + Map_mono + b0407 [aa] ⇌ b0407_def_map_cplx | several | - | - | -
b0407_maturation2 | b0407_def_map_cplx + 2 H2O → Def_mono_inact + Map_mono_inact + b0407 [mitochondrion] + for + met-L | several | - | - | -
b0407_fold_spon | b0407 [mitochondrion] → YajC_mono | several | - | - | -
b0413_maturation1 | Def_mono + Map_mono + b0413 [aa] ⇌ b0413_def_map_cplx | several | - | - | -
b0413_maturation2 | b0413_def_map_cplx + 2 H2O → Def_mono_inact + Map_mono_inact + b0413 [mitochondrion] + for + met-L | several | - | - | -
b0413_fold_spon | b0413 [mitochondrion] → YbaD_mono | several | - | - | -
b0414_maturation1 | Def_mono + Map_mono + b0414 [aa] ⇌ b0414_def_map_cplx | several | - | - | -
b0414_maturation2 | b0414_def_map_cplx + 2 H2O → Def_mono_inact + Map_mono_inact + b0414 [mitochondrion] + for + met-L | several | - | - | -
b0414_fold_spon | b0414 [mitochondrion] → RibD_mono | several | - | - | -
b0415_maturation1 | Def_mono + Map_mono + b0415 [aa] ⇌ b0415_def_map_cplx | several | - | - | -
b0415_maturation2 | b0415_def_map_cplx + 2 H2O → Def_mono_inact + Map_mono_inact + b0415 [mitochondrion] + for + met-L | several | - | - | -
b0415_fold_spon | b0415 [mitochondrion] → RibE_mono | several | - | - | -
b0416_maturation1 | Def_mono + Map_mono + b0416 [aa] ⇌ b0416_def_map_cplx | several | - | - | -
b0416_maturation2 | b0416_def_map_cplx + 2 H2O → Def_mono_inact + Map_mono_inact + b0416 [mitochondrion] + for + met-L | several | - | - | -
b0416_fold_spon | b0416 [mitochondrion] → NusB_mono | several | - | - | -
b0423_maturation1 | Def_mono + Map_mono + b0423 [aa] ⇌ b0423_def_map_cplx | several | - | - | -
b0423_maturation2 | b0423_def_map_cplx + 2 H2O → Def_mono_inact + Map_mono_inact + b0423 [mitochondrion] + for + met-L | several | - | - | -
b0423_fold_spon | b0423 [mitochondrion] → ThiI_mono | several | - | - | -
b0428_maturation1 | Def_mono + Map_mono + b0428 [aa] ⇌ b0428_def_map_cplx | several | - | - | -
b0428_maturation2 | b0428_def_map_cplx + 2 H2O → Def_mono_inact + Map_mono_inact + b0428 [mitochondrion] + for + met-L | several | - | - | -
b0428_fold_spon | b0428 [mitochondrion] → CyoE_mono | several | - | - | -
b0429_maturation1 | Def_mono + Map_mono + b0429 [aa] ⇌ b0429_def_map_cplx | several | - | - | -
b0429_maturation2 | b0429_def_map_cplx + 2 H2O → Def_mono_inact + Map_mono_inact + b0429 [mitochondrion] + for + met-L | several | - | - | -
b0429_fold_spon | b0429 [mitochondrion] → CyoD_mono | several | - | - | -
b0430_maturation1 | Def_mono + Map_mono + b0430 [aa] ⇌ b0430_def_map_cplx | several | - | - | -
b0430_maturation2 | b0430_def_map_cplx + 2 H2O → Def_mono_inact + Map_mono_inact + b0430 [mitochondrion] + for + met-L | several | - | - | -
b0430_fold_spon | b0430 [mitochondrion] → CyoC_mono | several | - | - | -
b0431_maturation1 | Def_mono + Map_mono + b0431 [aa] ⇌ b0431_def_map_cplx | several | - | - | -
b0431_maturation2 | b0431_def_map_cplx + 2 H2O → Def_mono_inact + Map_mono_inact + b0431 [mitochondrion] + for + met-L | several | - | - | -
b0431_fold_spon | b0431 [mitochondrion] → CyoB_mono | several | - | - | -
b0432_fold_spon | b0432 [mitochondrion] → CyoA_mono | several | - | - | -
b0432_maturation1 | Def_mono + Map_mono + b0432 [aa] ⇌ b0432_def_map_cplx | several | - | - | -
b0436_maturation1 | Def_mono + b0436 [aa] ⇌ b0436_def_cplx | several | - | - | -
b0436_maturation2 | b0436_def_cplx + H2O → Def_mono_inact + b0436 [mitochondrion] + for | several | - | - | -
b0436_fold_GroEL/ES_1 | GroEL.(7)ADP.cisGroES + 7 ATP C10H12N5O13P3 + b0436 [mitochondrion] + transGroES_hepta → 7 ADP C10H12N5O10P2 + b0436_m_GroEL.(7)ATP.transGroES + cisGroES_hepta | several | - | - | -
b0436_fold_KJE_1 | DnaJ_dim + DnaK_mono.ATP + b0436 [mitochondrion] ⇌ b0436_m_DnaKJ_complex | several | - | - | -
b0436_fold_spon | b0436 [mitochondrion] → Tig_mono | several | - | - | -
b0474_maturation1 | Def_mono + b0474 [aa] ⇌ b0474_def_cplx | several | - | - | -
b0474_maturation2 | b0474_def_cplx + H2O → Def_mono_inact + b0474 [mitochondrion] + for | several | - | - | -
b0474_fold_spon | b0474 [mitochondrion] → Adk_mono | several | - | - | -
b0485_maturation1 | Def_mono + Map_mono + b0485 [aa] ⇌ b0485_def_map_cplx | several | - | - | -
b0485_maturation2 | b0485_def_map_cplx + 2 H2O → Def_mono_inact + Map_mono_inact + b0485 [mitochondrion] + for + met-L | several | - | - | -
b0485_fold_spon | b0485 [mitochondrion] → YbaS_mono | several | - | - | -
b0486_maturation1 | Def_mono + Map_mono + b0486 [aa] ⇌ b0486_def_map_cplx | several | - | - | -
b0486_maturation2 | b0486_def_map_cplx + 2 H2O → Def_mono_inact + Map_mono_inact + b0486 [mitochondrion] + for + met-L | several | - | - | -
b0486_fold_spon | b0486 [mitochondrion] → YbaT_mono | several | - | - | -
b0503_maturation1 | Def_mono + Map_mono + b0503 [aa] ⇌ b0503_def_map_cplx | several | - | - | -
b0503_maturation2 | b0503_def_map_cplx + 2 H2O → Def_mono_inact + Map_mono_inact + b0503 [mitochondrion] + for + met-L | several | - | - | -
b0503_fold_GroEL/ES_1 | GroEL.(7)ADP.cisGroES + 7 ATP C10H12N5O13P3 + b0503 [mitochondrion] + transGroES_hepta → 7 ADP C10H12N5O10P2 + b0503_m_GroEL.(7)ATP.transGroES + cisGroES_hepta | several | - | - | -
b0503_fold_KJE_1 | DnaJ_dim + DnaK_mono.ATP + b0503 [mitochondrion] ⇌ b0503_m_DnaKJ_complex | several | - | - | -
b0518_maturation1 | Def_mono + Map_mono + b0518 [aa] ⇌ b0518_def_map_cplx | several | - | - | -
b0518_maturation2 | b0518_def_map_cplx + 2 H2O → Def_mono_inact + Map_mono_inact + b0518 [mitochondrion] + for + met-L | several | - | - | -
b0518_fold_spon | b0518 [mitochondrion] → FdrA_mono | several | - | - | -
b0520_maturation1 | Def_mono + Map_mono + b0520 [aa] ⇌ b0520_def_map_cplx | several | - | - | -
b0520_maturation2 | b0520_def_map_cplx + 2 H2O → Def_mono_inact + Map_mono_inact + b0520 [mitochondrion] + for + met-L | several | - | - | -
b0520_fold_spon | b0520 [mitochondrion] → YlbF_mono | several | - | - | -
b0521_maturation1 | Def_mono + Map_mono + b0521 [aa] ⇌ b0521_def_map_cplx | several | - | - | -
b0521_maturation2 | b0521_def_map_cplx + 2 H2O → Def_mono_inact + Map_mono_inact + b0521 [mitochondrion] + for + met-L | several | - | - | -
b0521_fold_spon | b0521 [mitochondrion] → YbcF_mono | several | - | - | -
b0522_maturation1 | Def_mono + b0522 [aa] ⇌ b0522_def_cplx | several | - | - | -
b0522_maturation2 | b0522_def_cplx + H2O → Def_mono_inact + b0522 [mitochondrion] + for | several | - | - | -
b0522_fold_spon | b0522 [mitochondrion] → PurK_mono | several | - | - | -
b0523_maturation1 | Def_mono + Map_mono + b0523 [aa] ⇌ b0523_def_map_cplx | several | - | - | -
b0523_maturation2 | b0523_def_map_cplx + 2 H2O → Def_mono_inact + Map_mono_inact + b0523 [mitochondrion] + for + met-L | several | - | - | -
b0523_fold_spon | b0523 [mitochondrion] → PurE_mono | several | - | - | -
b0526_maturation1 | Def_mono + b0526 [aa] ⇌ b0526_def_cplx | several | - | - | -
b0526_maturation2 | b0526_def_cplx + H2O → Def_mono_inact + b0526 [mitochondrion] + for | several | - | - | -
b0526_ion_BIND | b0526 [mitochondrion] + zn2 ⇌ b0526_m_Zn | several | - | - | -
b0528_maturation1 | Def_mono + Map_mono + b0528 [aa] ⇌ b0528_def_map_cplx | several | - | - | -
b0528_maturation2 | b0528_def_map_cplx + 2 H2O → Def_mono_inact + Map_mono_inact + b0528 [mitochondrion] + for + met-L | several | - | - | -
b0528_fold_spon | b0528 [mitochondrion] → YbcJ_mono | several | - | - | -
b0529_maturation1 | Def_mono + Map_mono + b0529 [aa] ⇌ b0529_def_map_cplx | several | - | - | -
b0529_maturation2 | b0529_def_map_cplx + 2 H2O → Def_mono_inact + Map_mono_inact + b0529 [mitochondrion] + for + met-L | several | - | - | -
b0529_fold_spon | b0529 [mitochondrion] → FolD_mono | several | - | - | -
b0621_maturation1 | Def_mono + Map_mono + b0621 [aa] ⇌ b0621_def_map_cplx | several | - | - | -
b0621_maturation2 | b0621_def_map_cplx + 2 H2O → Def_mono_inact + Map_mono_inact + b0621 [mitochondrion] + for + met-L | several | - | - | -
b0621_fold_spon | b0621 [mitochondrion] → DcuC_mono | several | - | - | -
b0638_maturation1 | Def_mono + Map_mono + b0638 [aa] ⇌ b0638_def_map_cplx | several | - | - | -
b0638_maturation2 | b0638_def_map_cplx + 2 H2O → Def_mono_inact + Map_mono_inact + b0638 [mitochondrion] + for + met-L | several | - | - | -
b0638_fold_spon | b0638 [mitochondrion] → CobC_mono | several | - | - | -
b0639_maturation1 | Def_mono + Map_mono + b0639 [aa] ⇌ b0639_def_map_cplx | several | - | - | -
b0639_maturation2 | b0639_def_map_cplx + 2 H2O → Def_mono_inact + Map_mono_inact + b0639 [mitochondrion] + for + met-L | several | - | - | -
b0639_fold_spon | b0639 [mitochondrion] → NadD_mono | several | - | - | -
b0640_maturation1 | Def_mono + b0640 [aa] ⇌ b0640_def_cplx | several | - | - | -
b0640_maturation2 | b0640_def_cplx + H2O → Def_mono_inact + b0640 [mitochondrion] + for | several | - | - | -
b0640_fold_spon | b0640 [mitochondrion] → HolA_mono | several | - | - | -
b0641_fold_spon | b0641 [mitochondrion] → RlpB_mono | several | - | - | -
b0641_maturation1 | Def_mono + Map_mono + b0641 [aa] ⇌ b0641_def_map_cplx | several | - | - | -
b0642_maturation1 | Def_mono + Map_mono + b0642 [aa] ⇌ b0642_def_map_cplx | several | - | - | -
b0642_maturation2 | b0642_def_map_cplx + 2 H2O → Def_mono_inact + Map_mono_inact + b0642 [mitochondrion] + for + met-L | several | - | - | -
b0642_ion_BIND | b0642 [mitochondrion] + zn2 ⇌ b0642_m_Zn | several | - | - | -
b0661_maturation1 | Def_mono + Map_mono + b0661 [aa] ⇌ b0661_def_map_cplx | several | - | - | -
b0661_maturation2 | b0661_def_map_cplx + 2 H2O → Def_mono_inact + Map_mono_inact + b0661 [mitochondrion] + for + met-L | several | - | - | -
b0680_maturation1 | Def_mono + Map_mono + b0680 [aa] ⇌ b0680_def_map_cplx | several | - | - | -
b0680_maturation2 | b0680_def_map_cplx + 2 H2O → Def_mono_inact + Map_mono_inact + b0680 [mitochondrion] + for + met-L | several | - | - | -
b0680_fold_KJE_1 | DnaJ_dim + DnaK_mono.ATP + b0680 [mitochondrion] ⇌ b0680_m_DnaKJ_complex | several | - | - | -
b0680_fold_spon | b0680 [mitochondrion] → GlnS_mono | several | - | - | -
b0720_maturation1 | Def_mono + Map_mono + b0720 [aa] ⇌ b0720_def_map_cplx | several | - | - | -
b0720_maturation2 | b0720_def_map_cplx + 2 H2O → Def_mono_inact + Map_mono_inact + b0720 [mitochondrion] + for + met-L | several | - | - | -
b0720_fold_GroEL/ES_1 | GroEL.(7)ADP.cisGroES + 7 ATP C10H12N5O13P3 + b0720 [mitochondrion] + transGroES_hepta → 7 ADP C10H12N5O10P2 + b0720_m_GroEL.(7)ATP.transGroES + cisGroES_hepta | several | - | - | -
b0720_fold_KJE_1 | DnaJ_dim + DnaK_mono.ATP + b0720 [mitochondrion] ⇌ b0720_m_DnaKJ_complex | several | - | - | -
b0721_maturation1 | Def_mono + Map_mono + b0721 [aa] ⇌ b0721_def_map_cplx | several | - | - | -
b0721_maturation2 | b0721_def_map_cplx + 2 H2O → Def_mono_inact + Map_mono_inact + b0721 [mitochondrion] + for + met-L | several | - | - | -
b0721_fold_spon | b0721 [mitochondrion] → SdhC_mono | several | - | - | -
b0722_maturation1 | Def_mono + Map_mono + b0722 [aa] ⇌ b0722_def_map_cplx | several | - | - | -
b0722_maturation2 | b0722_def_map_cplx + 2 H2O → Def_mono_inact + Map_mono_inact + b0722 [mitochondrion] + for + met-L | several | - | - | -
b0722_fold_spon | b0722 [mitochondrion] → SdhD_mono | several | - | - | -
b0723_maturation1 | Def_mono + b0723 [aa] ⇌ b0723_def_cplx | several | - | - | -
b0723_maturation2 | b0723_def_cplx + H2O → Def_mono_inact + b0723 [mitochondrion] + for | several | - | - | -
b0723_fold_GroEL/ES_1 | GroEL.(7)ADP.cisGroES + 7 ATP C10H12N5O13P3 + b0723 [mitochondrion] + transGroES_hepta → 7 ADP C10H12N5O10P2 + b0723_m_GroEL.(7)ATP.transGroES + cisGroES_hepta | several | - | - | -
b0724_maturation1 | Def_mono + b0724 [aa] ⇌ b0724_def_cplx | several | - | - | -
b0724_maturation2 | b0724_def_cplx + H2O → Def_mono_inact + b0724 [mitochondrion] + for | several | - | - | -
b0724_fold_spon | b0724 [mitochondrion] → SdhB_mono | several | - | - | -
b0726_maturation1 | Def_mono + Map_mono + b0726 [aa] ⇌ b0726_def_map_cplx | several | - | - | -
b0726_maturation2 | b0726_def_map_cplx + 2 H2O → Def_mono_inact + Map_mono_inact + b0726 [mitochondrion] + for + met-L | several | - | - | -
b0726_fold_GroEL/ES_1 | GroEL.(7)ADP.cisGroES + 7 ATP C10H12N5O13P3 + b0726 [mitochondrion] + transGroES_hepta → 7 ADP C10H12N5O10P2 + b0726_m_GroEL.(7)ATP.transGroES + cisGroES_hepta | several | - | - | -
b0726_fold_KJE_1 | DnaJ_dim + DnaK_mono.ATP + b0726 [mitochondrion] ⇌ b0726_m_DnaKJ_complex | several | - | - | -
b0727_maturation1 | Def_mono + Map_mono + b0727 [aa] ⇌ b0727_def_map_cplx | several | - | - | -
b0727_maturation2 | b0727_def_map_cplx + 2 H2O → Def_mono_inact + Map_mono_inact + b0727 [mitochondrion] + for + met-L | several | - | - | -
b0727_fold_GroEL/ES_1 | GroEL.(7)ADP.cisGroES + 7 ATP C10H12N5O13P3 + b0727 [mitochondrion] + transGroES_hepta → 7 ADP C10H12N5O10P2 + b0727_m_GroEL.(7)ATP.transGroES + cisGroES_hepta | several | - | - | -
b0727_fold_KJE_1 | DnaJ_dim + DnaK_mono.ATP + b0727 [mitochondrion] ⇌ b0727_m_DnaKJ_complex | several | - | - | -
b0728_maturation1 | Def_mono + b0728 [aa] ⇌ b0728_def_cplx | several | - | - | -
b0728_maturation2 | b0728_def_cplx + H2O → Def_mono_inact + b0728 [mitochondrion] + for | several | - | - | -